1947574.0 (lanl/friendlyNets): One carbon pool by folate
Organism: Succinatimonas sp. UBA6849
7 reactions and 5 genes.
The model file names no subsystems; reactions are grouped by the subsystem or pathway that their identifiers have in BiGG, VMH, KEGG or MetaCyc, so a group may be only a fragment of its pathway.

1. 5-methyltetrahydrofolate:NADP+ oxidoreductase, EC 1.5.1.20
   5-Methyltetrahydrofolate + NADP <=> 5-10-Methylenetetrahydrofolate + NADPH + H+  (cytosol)
   Genes: MCI6345904.1

2. 5,10-methylenetetrahydrofolate:NADP+ oxidoreductase, EC 1.5.1.5
   NADP + 5-10-Methylenetetrahydrofolate <=> 5-10-Methenyltetrahydrofolate + NADPH  (cytosol)
   Genes: MCI6344871.1

3. 5,10-Methenyltetrahydrofolate 5-hydrolase(decyclizing), EC 3.5.4.9
   H2O + 5-10-Methenyltetrahydrofolate <=> H+ + 10-Formyltetrahydrofolate  (cytosol)
   Genes: MCI6344871.1

4. S-Aminomethyldihydrolipoylprotein:(6S)-tetrahydrofolate aminomethyltransferase (ammonia-forming), EC 2.1.2.10
   H2O + 5-10-Methenyltetrahydrofolate <=> H+ + 5-Formyltetrahydrofolate  (cytosol)
   Genes: MCI6346341.1

5. 5-Formyltetrahydrofolate cyclo-ligase (ADP-forming), EC 6.3.3.2
   5-Formyltetrahydrofolate + ATP => ADP + Phosphate + 5-10-Methenyltetrahydrofolate  (cytosol)
   Genes: MCI6345499.1

6. 5,6,7,8-Tetrahydrofolate:NADP+ oxidoreductase, EC 1.5.1.3
   NADP + Tetrahydrofolate <=> NADPH + H+ + Dihydrofolate  (cytosol)
   Genes: MCI6345360.1

7. Dihydrofolate:NADP+ oxidoreductase, EC 1.5.1.3
   Dihydrofolate + NADP <=> Folate + NADPH + H+  (cytosol)
   Genes: MCI6345360.1